One subsystem of Lactobacillus rhamnosus strain Lrh10 (Tjmoutinho/Lactobacillus), a genome-scale metabolic model of Lacticaseibacillus rhamnosus: 3 reactions and 2 genes.
The model file names no subsystems; reactions are grouped by the subsystem or pathway that their identifiers have in BiGG, VMH, KEGG or MetaCyc, so a group may be only a fragment of its pathway.

reaction | equation | compartment | EC | gene rule | PMID
ATP:riboflavin 5'-phosphotransferase | ATP + Riboflavin <=> ADP + FMN + H+ | cytosol | 2.7.1.26 | 47715_._170_._peg_._2842 and 47715_._170_._peg_._2842 | -
ATP:FMN adenylyltransferase | ATP + FMN => PPi + FAD | cytosol | 2.7.7.2 | 47715_._170_._peg_._2842 and 47715_._170_._peg_._2842 | -
2,5-Diamino-6-hydroxy-4-(5-phosphoribosylamino)-pyrimidine 2-aminohydrolase | H2O + H+ + 2,5-Diamino-6-(5'-phosphoribosylamino)-4-pyrimidineone => NH3 + 5-Amino-6--5-phosphoribosylaminouracil | cytosol | 3.5.4.26 | 47715_._170_._peg_._143 | -

Genes: 47715_._170_._peg_._2842, 47715_._170_._peg_._143

Subsystem: Riboflavin metabolism